# Metabolic pathways - Terrisporobacter hibernicus (part 3 of 5)
KEGG pathway tem01100
Organism: Terrisporobacter hibernicus (Prokaryotes > Bacteria > Clostridia > Terrisporobacter)
Genes are placed on KEGG's reference pathway by orthology. The organism may not use every step.
Only part of this genome's gene assignments is listed here.

De novo pyrimidine biosynthesis, glutamine (+ PRPP) => UMP (module M00051, partly present):
1) L-Glutamine <=> Carbamoyl phosphate. 2 ATP + L-Glutamine + HCO3- + H2O <=> 2 ADP + Orthophosphate + L-Glutamate + Carbamoyl phosphate (R00575, EC 6.3.5.5). Catalysed by carbamoyl-phosphate synthase large subunit: carB (JW646_09685); carbamoyl-phosphate synthase small subunit: carA (JW646_09680).
2) Carbamoyl phosphate <=> N-Carbamoyl-L-aspartate. Carbamoyl phosphate + L-Aspartate <=> Orthophosphate + N-Carbamoyl-L-aspartate (R01397, EC 2.1.3.2). Catalysed by aspartate carbamoyltransferase catalytic subunit: pyrB (JW646_10205).
3) N-Carbamoyl-L-aspartate <=> (S)-Dihydroorotate. (S)-Dihydroorotate + H2O <=> N-Carbamoyl-L-aspartate (R01993, EC 3.5.2.3). Catalysed by dihydroorotase: JW646_15940.
4) (S)-Dihydroorotate <=> Orotate. (S)-Dihydroorotate + NAD+ <=> Orotate + H+ + NADH (R01869, EC 1.3.1.14). Catalysed by dihydroorotate dehydrogenase electron transfer subunit: JW646_10210; dihydroorotate dehydrogenase (NAD+) catalytic subunit: JW646_10215.
5) Orotate + 5-Phospho-alpha-D-ribose 1-diphosphate <=> Orotidine 5'-phosphate. Orotidine 5'-phosphate + Diphosphate <=> Orotate + 5-Phospho-alpha-D-ribose 1-diphosphate (R01870, EC 2.4.2.10). Catalysed by orotate phosphoribosyltransferase: pyrE (JW646_10220).
6) Orotidine 5'-phosphate <=> UMP. Orotidine 5'-phosphate <=> UMP + CO2 (R00965, EC 4.1.1.23). Catalysed by orotidine-5'-phosphate decarboxylase: pyrF (JW646_09675).

Pimeloyl-ACP biosynthesis, BioC-BioH pathway, malonyl-ACP => pimeloyl-ACP (module M00572, partly present):
1) Malonyl-[acyl-carrier protein] <=> Malonyl-[acp] methyl ester. Reaction R09543.
2) Malonyl-[acp] methyl ester <=> 3-Ketoglutaryl-[acp] methyl ester. Malonyl-[acp] methyl ester + Malonyl-[acyl-carrier protein] <=> 3-Ketoglutaryl-[acp] methyl ester + CO2 + Acyl-carrier protein (R10115, EC 2.3.1.179). Catalysed by 3-oxoacyl-[acyl-carrier-protein] synthase II: fabF.
3) 3-Ketoglutaryl-[acp] methyl ester <=> 3-Hydroxyglutaryl-[acp] methyl ester. 3-Ketoglutaryl-[acp] methyl ester + NADPH + H+ <=> 3-Hydroxyglutaryl-[acp] methyl ester + NADP+ (R10116, EC 1.1.1.100). Catalysed by 3-oxoacyl-[acyl-carrier protein] reductase: fabG, JW646_12210.
4) 3-Hydroxyglutaryl-[acp] methyl ester <=> Enoylglutaryl-[acp] methyl ester. 3-Hydroxyglutaryl-[acp] methyl ester <=> Enoylglutaryl-[acp] methyl ester + H2O (R10117, EC 4.2.1.59). Catalysed by 3-hydroxyacyl-[acyl-carrier-protein] dehydratase: fabZ.
5) Enoylglutaryl-[acp] methyl ester <=> Glutaryl-[acp] methyl ester. Reaction R10118.
6) Glutaryl-[acp] methyl ester <=> 3-Ketopimeloyl-[acp] methyl ester. Glutaryl-[acp] methyl ester + Malonyl-[acyl-carrier protein] <=> 3-Ketopimeloyl-[acp] methyl ester + CO2 + Acyl-carrier protein (R10119, EC 2.3.1.179). Catalysed by 3-oxoacyl-[acyl-carrier-protein] synthase II: fabF.
7) 3-Ketopimeloyl-[acp] methyl ester <=> 3-Hydroxypimeloyl-[acp] methyl ester. 3-Ketopimeloyl-[acp] methyl ester + NADPH + H+ <=> 3-Hydroxypimeloyl-[acp] methyl ester + NADP+ (R10120, EC 1.1.1.100). Catalysed by 3-oxoacyl-[acyl-carrier protein] reductase: fabG, JW646_12210.
8) 3-Hydroxypimeloyl-[acp] methyl ester <=> Enoylpimeloyl-[acp] methyl ester. 3-Hydroxypimeloyl-[acp] methyl ester <=> Enoylpimeloyl-[acp] methyl ester + H2O (R10121, EC 4.2.1.59). Catalysed by 3-hydroxyacyl-[acyl-carrier-protein] dehydratase: fabZ.
9) Enoylpimeloyl-[acp] methyl ester <=> Pimeloyl-[acyl-carrier protein] methyl ester. Reaction R10122.
10) Pimeloyl-[acyl-carrier protein] methyl ester <=> Pimeloyl-[acyl-carrier protein]. Reaction R09725.

Cobalamin biosynthesis, aerobic, uroporphyrinogen III => precorrin 2 => cobyrinate a,c-diamide (module M00925, partly present):
1) Uroporphyrinogen III <=> Precorrin 2. Reaction R03194 (cobA), as in step 1 of module M00924.
2) Precorrin 2 <=> Precorrin 3A. Reaction R03948.
3) Precorrin 3A <=> Precorrin 3B. Reaction R05217.
4) Precorrin 3B <=> Precorrin 4. S-Adenosyl-L-methionine + Precorrin 3B <=> S-Adenosyl-L-homocysteine + Precorrin 4 (R05180, EC 2.1.1.131). Catalysed by precorrin-3B C17-methyltransferase / cobalt-factor III methyltransferase: cobJ.
5) Precorrin 4 <=> Precorrin 5. S-Adenosyl-L-methionine + Precorrin 4 <=> S-Adenosyl-L-homocysteine + Precorrin 5 (R05181, EC 2.1.1.133). Catalysed by precorrin-4/cobalt-precorrin-4 C11-methyltransferase: JW646_05935.
6) Precorrin 5 <=> Precorrin 6X. Reaction R05219.
7) Precorrin 6X <=> Precorrin 6Y. Precorrin 6Y + NADP+ <=> Precorrin 6X + NADPH + H+ (R05150, EC 1.3.1.54). Catalysed by precorrin-6A/cobalt-precorrin-6A reductase: cobK.
8) Precorrin 6Y <=> Precorrin 8X. Reaction R05149.
9) Precorrin 8X <=> Hydrogenobyrinate (R05177, EC 5.4.99.61). Catalysed by precorrin-8X/cobalt-precorrin-8 methylmutase: JW646_05955.
10) Hydrogenobyrinate <=> Hydrogenobyrinate a,c diamide. Hydrogenobyrinate + 2 L-Glutamine + 2 ATP + 2 H2O <=> Hydrogenobyrinate a,c diamide + 2 Orthophosphate + 2 L-Glutamate + 2 ADP (R05224, EC 6.3.5.9). Catalysed by cobyrinic acid a,c-diamide synthase: JW646_05975.
11) Hydrogenobyrinate a,c diamide <=> Cob(II)yrinate a,c diamide. Reaction R05227.

Siroheme biosynthesis, glutamyl-tRNA => siroheme (module M00846, partly present):
1) L-Glutamyl-tRNA(Glu) <=> (S)-4-Amino-5-oxopentanoate. Reaction R04109.
2) (S)-4-Amino-5-oxopentanoate <=> 5-Aminolevulinate. Reaction R02272.
3) 5-Aminolevulinate <=> Porphobilinogen. 2 5-Aminolevulinate <=> Porphobilinogen + 2 H2O (R00036, EC 4.2.1.24). Catalysed by porphobilinogen synthase: hemB (JW646_05900).
4) Porphobilinogen <=> Hydroxymethylbilane. 4 Porphobilinogen + H2O <=> Hydroxymethylbilane + 4 Ammonia (R00084, EC 2.5.1.61). Catalysed by hydroxymethylbilane synthase: hemC (JW646_05910).
5) Hydroxymethylbilane <=> Uroporphyrinogen III. Hydroxymethylbilane <=> Uroporphyrinogen III + H2O (R03165, EC 4.2.1.75). Catalysed by uroporphyrinogen III methyltransferase / synthase: cobA.
6) Uroporphyrinogen III <=> Precorrin 2. Reaction R03194 (cobA), as in step 1 of module M00924.
7) Precorrin 2 <=> Sirohydrochlorin. Reaction R03947 (JW646_05890), as in step 2 of module M00924.
8) Sirohydrochlorin <=> Siroheme. Reaction R02864.

Guanine ribonucleotide biosynthesis, IMP => GDP,GTP (module M00050, partly present):
1) IMP <=> Xanthosine 5'-phosphate. IMP + NAD+ + H2O <=> Xanthosine 5'-phosphate + NADH + H+ (R01130, EC 1.1.1.205). Catalysed by IMP dehydrogenase: guaB (JW646_10290).
2) Xanthosine 5'-phosphate <=> GMP. ATP + Xanthosine 5'-phosphate + Ammonia <=> AMP + Diphosphate + GMP (R01230, EC 6.3.5.2). Catalysed by GMP synthase (glutamine-hydrolysing): guaA (JW646_10295). Alternatively: ATP + Xanthosine 5'-phosphate + L-Glutamine + H2O <=> AMP + Diphosphate + GMP + L-Glutamate (R01231, EC 6.3.5.2). Catalysed by GMP synthase (glutamine-hydrolysing): guaA.
3) GMP <=> GDP. ATP + GMP <=> ADP + GDP (R00332, EC 2.7.4.8). Catalysed by guanylate kinase: gmk (JW646_14295).
4) GDP <=> GTP. Reaction R00330.

Deoxyribonucleotide biosynthesis, ADP/GDP/CDP/UDP => dATP/dGTP/dCTP/dUTP (module M00053, partly present):
1) ADP <=> dADP. dADP + Thioredoxin disulfide + H2O <=> Thioredoxin + ADP (R02017, EC 1.17.4.1). Catalysed by ribonucleoside-diphosphate reductase alpha chain: JW646_02485, nrdE (JW646_19025); ribonucleoside-diphosphate reductase beta chain: nrdF (JW646_19020).
2) dADP <=> dATP. Reaction R01137.
3) New starting compound: GDP <=> dGDP. dGDP + Thioredoxin disulfide + H2O <=> GDP + Thioredoxin (R02019, EC 1.17.4.1). Catalysed by ribonucleoside-diphosphate reductase alpha chain: JW646_02485, nrdE; ribonucleoside-diphosphate reductase beta chain: nrdF.
4) dGDP <=> dGTP. Reaction R01857.
5) New starting compound: CDP <=> dCDP. dCDP + Thioredoxin disulfide + H2O <=> Thioredoxin + CDP (R02024, EC 1.17.4.1). Catalysed by ribonucleoside-diphosphate reductase alpha chain: JW646_02485, nrdE; ribonucleoside-diphosphate reductase beta chain: nrdF.
6) dCDP <=> dCTP. Reaction R02326.
7) New starting compound: UDP <=> dUDP. dUDP + Thioredoxin disulfide + H2O <=> Thioredoxin + UDP (R02018, EC 1.17.4.1). Catalysed by ribonucleoside-diphosphate reductase alpha chain: JW646_02485, nrdE; ribonucleoside-diphosphate reductase beta chain: nrdF.
8) dUDP <=> dUTP. Reaction R02331.

Galacturonate degradation, bacteria, galacturonate => pyruvate + glyceraldehyde-3P (module M00631, partly present):
1) D-Galacturonate <=> D-Tagaturonate. Reaction R01983.
2) D-Tagaturonate <=> D-Altronate. D-Altronate + NAD+ <=> D-Tagaturonate + NADH + H+ (R02555, EC 1.1.1.58). Catalysed by tagaturonate reductase: JW646_04580.
3) D-Altronate <=> 2-Dehydro-3-deoxy-D-gluconate. D-Altronate <=> 2-Dehydro-3-deoxy-D-gluconate + H2O (R01540, EC 4.2.1.7). Catalysed by altronate hydrolase: JW646_04585.
4) 2-Dehydro-3-deoxy-D-gluconate <=> 2-Dehydro-3-deoxy-6-phospho-D-gluconate. ATP + 2-Dehydro-3-deoxy-D-gluconate <=> ADP + 2-Dehydro-3-deoxy-6-phospho-D-gluconate (R01541, EC 2.7.1.45). Catalysed by 2-dehydro-3-deoxygluconokinase: JW646_04545.
5) 2-Dehydro-3-deoxy-6-phospho-D-gluconate <=> Pyruvate + D-Glyceraldehyde 3-phosphate. 2-Dehydro-3-deoxy-6-phospho-D-gluconate <=> D-Glyceraldehyde 3-phosphate + Pyruvate (R05605, EC 4.1.2.14). Catalysed by 2-dehydro-3-deoxyphosphogluconate aldolase / (4S)-4-hydroxy-2-oxoglutarate aldolase: JW646_04550.

Molybdenum cofactor biosynthesis, GTP => molybdenum cofactor (module M00880, partly present):
1) GTP <=> (8S)-3',8-Cyclo-7,8-dihydroguanosine 5'-triphosphate. GTP + S-Adenosyl-L-methionine + Reduced acceptor <=> (8S)-3',8-Cyclo-7,8-dihydroguanosine 5'-triphosphate + 5'-Deoxyadenosine + L-Methionine + Acceptor (R09394, EC 4.1.99.22). Catalysed by GTP 3',8-cyclase: moaA (JW646_07935), moaA (JW646_17440).
2) (8S)-3',8-Cyclo-7,8-dihydroguanosine 5'-triphosphate <=> Precursor Z. (8S)-3',8-Cyclo-7,8-dihydroguanosine 5'-triphosphate + H2O <=> Precursor Z + Diphosphate (R11372, EC 4.6.1.17). Catalysed by cyclic pyranopterin monophosphate synthase: moaC (JW646_02670).
3) Precursor Z <=> Molybdopterin. Reaction R09395.
4) Molybdopterin <=> Adenylated molybdopterin. ATP + Molybdopterin <=> Diphosphate + Adenylated molybdopterin (R09726, EC 2.7.7.75). Catalysed by molybdopterin adenylyltransferase: JW646_07925.
5) Adenylated molybdopterin <=> Molybdoenzyme molybdenum cofactor. Adenylated molybdopterin + Molybdate <=> Molybdoenzyme molybdenum cofactor + AMP + H2O (R09735, EC 2.10.1.1). Catalysed by molybdopterin molybdotransferase: JW646_07945.

Adenine ribonucleotide degradation, AMP => Urate (module M00958, partly present):
1) AMP <=> IMP. Reaction R00181.
2) IMP <=> Inosine. IMP + H2O <=> Inosine + Orthophosphate (R01126, EC 3.1.3.5). Catalysed by 5'/3'-nucleotidase: surE (JW646_02900).
3) From the substrate of step 1: AMP <=> Adenosine. AMP + H2O <=> Adenosine + Orthophosphate (R00183, EC 3.1.3.5). Catalysed by 5'/3'-nucleotidase: surE.
4) Adenosine <=> Inosine. Adenosine + H2O <=> Inosine + Ammonia (R01560, EC 3.5.4.4). Catalysed by adenosine deaminase: JW646_19965; purine-nucleoside/S-methyl-5'-thioadenosine phosphorylase / adenosine deaminase: pgeF.
5) Inosine <=> Hypoxanthine. Inosine + Orthophosphate <=> Hypoxanthine + alpha-D-Ribose 1-phosphate (R01863, EC 2.4.2.1). Catalysed by purine-nucleoside phosphorylase: JW646_03285; purine-nucleoside phosphorylase: deoD (JW646_18680); purine-nucleoside/S-methyl-5'-thioadenosine phosphorylase / adenosine deaminase: pgeF; purine/pyrimidine-nucleoside phosphorylase: JW646_00585.
6) Hypoxanthine <=> Xanthine. Reaction R01768 or R01769.
7) Xanthine <=> Urate. Reaction R02103 or R02107.

Ornithine-ammonia cycle (module M00978, partly present):
1) Ammonia <=> L-Glutamine. ATP + L-Glutamate + Ammonia <=> ADP + Orthophosphate + L-Glutamine (R00253, EC 6.3.1.2). Catalysed by glutamine synthetase: JW646_01375, JW646_15290.
2) L-Glutamine <=> Carbamoyl phosphate. Reaction R00575 (carB, carA), as in step 1 of module M00051.
3) Carbamoyl phosphate <=> L-Citrulline. Reaction R01398.
4) L-Citrulline <=> N-(L-Arginino)succinate. ATP + L-Citrulline + L-Aspartate <=> AMP + Diphosphate + N-(L-Arginino)succinate (R01954, EC 6.3.4.5). Catalysed by argininosuccinate synthase: JW646_18880.
5) N-(L-Arginino)succinate <=> L-Arginine. N-(L-Arginino)succinate <=> Fumarate + L-Arginine (R01086, EC 4.3.2.1). Catalysed by argininosuccinate lyase: argH (JW646_12970).
6) L-Arginine <=> CO2 + Ammonia. Reaction R13308.

Phenylalanine biosynthesis, chorismate => phenylpyruvate => phenylalanine (module M00024, partly present):
1) Chorismate <=> Prephenate. Reaction R01715 (pheA), as in step 1 of module M00025.
2) Prephenate <=> Phenylpyruvate. Prephenate <=> Phenylpyruvate + H2O + CO2 (R01373, EC 4.2.1.51). Catalysed by chorismate mutase / prephenate dehydratase: pheA.
3) Phenylpyruvate <=> L-Phenylalanine. L-Phenylalanine + 2-Oxoglutarate <=> Phenylpyruvate + L-Glutamate (R00694, EC 2.6.1.1, 2.6.1.57, 2.6.1.9). Catalysed by aspartate aminotransferase: JW646_03050, JW646_09835, JW646_15270; histidinol-phosphate aminotransferase: hisC; aromatic-amino-acid transaminase: JW646_11600.

C10-C20 isoprenoid biosynthesis, bacteria (module M00364, partly present):
1) Dimethylallyl diphosphate + Isopentenyl diphosphate <=> Geranyl diphosphate. Dimethylallyl diphosphate + Isopentenyl diphosphate <=> Diphosphate + Geranyl diphosphate (R01658, EC 2.5.1.1). Catalysed by geranylgeranyl diphosphate synthase, type II: JW646_14510.
2) Geranyl diphosphate + Isopentenyl diphosphate <=> trans,trans-Farnesyl diphosphate. Geranyl diphosphate + Isopentenyl diphosphate <=> Diphosphate + trans,trans-Farnesyl diphosphate (R02003, EC 2.5.1.10). Catalysed by geranylgeranyl diphosphate synthase, type II: JW646_14510.
3) trans,trans-Farnesyl diphosphate + Isopentenyl diphosphate <=> Geranylgeranyl diphosphate. trans,trans-Farnesyl diphosphate + Isopentenyl diphosphate <=> Diphosphate + Geranylgeranyl diphosphate (R02061, EC 2.5.1.29). Catalysed by geranylgeranyl diphosphate synthase, type II: JW646_14510.

Adenine ribonucleotide biosynthesis, IMP => ADP,ATP (module M00049, partly present):
1) IMP <=> N6-(1,2-Dicarboxyethyl)-AMP. GTP + IMP + L-Aspartate <=> GDP + Orthophosphate + N6-(1,2-Dicarboxyethyl)-AMP (R01135, EC 6.3.4.4). Catalysed by adenylosuccinate synthase: JW646_09505.
2) N6-(1,2-Dicarboxyethyl)-AMP <=> AMP. N6-(1,2-Dicarboxyethyl)-AMP <=> Fumarate + AMP (R01083, EC 4.3.2.2). Catalysed by adenylosuccinate lyase: purB.
3) AMP <=> ADP. ATP + AMP <=> 2 ADP (R00127, EC 2.7.4.3). Catalysed by adenylate kinase: JW646_08690.
4) ADP <=> ATP. Reaction R00331.

Pantothenate biosynthesis, valine/L-aspartate => pantothenate (module M00119, partly present):
1) L-Valine <=> 3-Methyl-2-oxobutanoic acid. Reaction R01214 (JW646_12720), as in step 5 of module M00019.
2) 3-Methyl-2-oxobutanoic acid <=> 2-Dehydropantoate. 5,10-Methylenetetrahydrofolate + 3-Methyl-2-oxobutanoic acid + H2O <=> Tetrahydrofolate + 2-Dehydropantoate (R01226, EC 2.1.2.11). Catalysed by 3-methyl-2-oxobutanoate hydroxymethyltransferase: panB (JW646_00245).
3) 2-Dehydropantoate <=> (R)-Pantoate. Reaction R02472.
4) New starting compound: L-Aspartate <=> beta-Alanine. Reaction R00489.
5) (R)-Pantoate + beta-Alanine <=> Pantothenate. ATP + (R)-Pantoate + beta-Alanine <=> AMP + Diphosphate + Pantothenate (R02473, EC 6.3.2.1). Catalysed by pantoate--beta-alanine ligase: panC (JW646_00240).

Glycine cleavage system (module M00621, partly present):
1) Glycine + Lipoylprotein <=> [Protein]-S8-aminomethyldihydrolipoyllysine + CO2 (R03425, EC 1.4.4.2). Catalysed by glycine cleavage system P protein (glycine dehydrogenase) subunit 1: gcvPA (JW646_06140); glycine cleavage system P protein (glycine dehydrogenase) subunit 2: gcvPB (JW646_06135).
2) [Protein]-S8-aminomethyldihydrolipoyllysine + Tetrahydrofolate <=> Dihydrolipoylprotein + 5,10-Methylenetetrahydrofolate + Ammonia. Reaction R04125.
3) Dihydrolipoylprotein <=> Lipoylprotein. Dihydrolipoylprotein + NAD+ <=> Lipoylprotein + NADH + H+ (R03815, EC 1.8.1.4). Catalysed by dihydrolipoyl dehydrogenase: lpdA.
4) From the substrate of step 2: Glycine + Tetrahydrofolate <=> Ammonia + 5,10-Methylenetetrahydrofolate. Glycine + Tetrahydrofolate + NAD+ <=> 5,10-Methylenetetrahydrofolate + Ammonia + CO2 + NADH + H+ (R01221, EC 1.4.1.27). Catalysed by glycine cleavage system P protein (glycine dehydrogenase) subunit 1: gcvPA; glycine cleavage system P protein (glycine dehydrogenase) subunit 2: gcvPB; dihydrolipoyl dehydrogenase: lpdA; glycine cleavage system H protein: gcvH (JW646_10900).

Galactose degradation, Leloir pathway, galactose => alpha-D-glucose-1P (module M00632, partly present):
1) D-Galactose <=> alpha-D-Galactose (R10619, EC 5.1.3.3). Catalysed by aldose 1-epimerase: JW646_12490.
2) alpha-D-Galactose <=> alpha-D-Galactose 1-phosphate. Reaction R01092.
3) alpha-D-Galactose 1-phosphate + UDP-glucose <=> UDP-alpha-D-galactose + D-Glucose 1-phosphate. UDP-glucose + alpha-D-Galactose 1-phosphate <=> D-Glucose 1-phosphate + UDP-alpha-D-galactose (R00955, EC 2.7.7.12). Catalysed by UDPglucose--hexose-1-phosphate uridylyltransferase: JW646_15275.
4) UDP-alpha-D-galactose <=> UDP-glucose. Reaction R00291 (galE), as in step 1 of module M01004.

Cysteine biosynthesis, methionine => cysteine (module M00609, partly present):
1) L-Methionine <=> S-Adenosyl-L-methionine. Reaction R00177 (metK), as in step 1 of module M00034.
2) S-Adenosyl-L-methionine <=> S-Adenosyl-L-homocysteine. Reaction R10404.
3) S-Adenosyl-L-homocysteine <=> S-Ribosyl-L-homocysteine. S-Adenosyl-L-homocysteine + H2O <=> S-Ribosyl-L-homocysteine + Adenine (R00194, EC 3.2.2.9). Catalysed by adenosylhomocysteine nucleosidase: JW646_14230.
4) S-Ribosyl-L-homocysteine <=> L-Homocysteine. S-Ribosyl-L-homocysteine <=> (S)-4,5-Dihydroxypentane-2,3-dione + L-Homocysteine (R01291, EC 4.4.1.21). Catalysed by S-ribosylhomocysteine lyase: JW646_09650.
5) L-Homocysteine <=> L-Cystathionine. Reaction R10305.
6) L-Cystathionine <=> L-Cysteine. Reaction R01001.

Pyrimidine deoxyribonucleotide biosynthesis, UDP => dTTP (module M00938, partly present):
1) UDP <=> dUDP. Reaction R02018 (JW646_02485, nrdE, nrdF), as in step 7 of module M00053.
2) dUDP <=> dUTP. Reaction R02331.
3) dUTP <=> dUMP. dUTP + H2O <=> dUMP + Diphosphate (R02100, EC 3.6.1.23). Catalysed by dUTP diphosphatase: JW646_13290.
4) dUMP <=> dTMP. 5,10-Methylenetetrahydrofolate + dUMP + NADPH + H+ <=> Tetrahydrofolate + dTMP + NADP+ (R06613, EC 2.1.1.148). Catalysed by thymidylate synthase (FAD): thyX (JW646_08890), thyX (JW646_11320).
5) dTMP <=> dTDP. Reaction R02094.
6) dTDP <=> dTTP. Reaction R02093.

Serine biosynthesis, glycerate-3P => serine (module M00020, partly present):
1) 3-Phospho-D-glycerate <=> 3-Phosphonooxypyruvate. 3-Phospho-D-glycerate + NAD+ <=> 3-Phosphonooxypyruvate + NADH + H+ (R01513, EC 1.1.1.95). Catalysed by D-3-phosphoglycerate dehydrogenase / 2-oxoglutarate reductase: JW646_05440.
2) 3-Phosphonooxypyruvate <=> O-Phospho-L-serine. Reaction R04173.
3) O-Phospho-L-serine <=> L-Serine. O-Phospho-L-serine + H2O <=> L-Serine + Orthophosphate (R00582, EC 3.1.3.3). Catalysed by phosphoserine phosphatase: JW646_18815.

Propanoyl-CoA metabolism, propanoyl-CoA => succinyl-CoA (module M00741, partly present):
1) Propanoyl-CoA <=> (S)-Methylmalonyl-CoA. Reaction R01859.
2) (S)-Methylmalonyl-CoA <=> (R)-Methylmalonyl-CoA. (R)-Methylmalonyl-CoA <=> (S)-Methylmalonyl-CoA (R02765, EC 5.1.99.1). Catalysed by methylmalonyl-CoA/ethylmalonyl-CoA epimerase: mce (JW646_06240).
3) (R)-Methylmalonyl-CoA <=> Succinyl-CoA (R00833, EC 5.4.99.2). Catalysed by methylmalonyl-CoA mutase, N-terminal domain: JW646_06255; methylmalonyl-CoA mutase, C-terminal domain: JW646_06250.

Glycogen degradation, glycogen => glucose-6P (module M00855, partly present):
1) Starch <=> D-Glucose 1-phosphate. Starch + Orthophosphate <=> Amylose + D-Glucose 1-phosphate (R02111, EC 2.4.1.1). Catalysed by glycogen phosphorylase: glgP (JW646_09300), JW646_11570; 4-alpha-glucanotransferase: malQ (JW646_09280).
2) D-Glucose 1-phosphate <=> D-Glucose 6-phosphate (R08639, EC 5.4.2.2). Catalysed by phosphoglucomutase: JW646_00845.

dTDP-L-Rha biosynthesis, Glc-1P => dTDP-L-Rha (module M00793, partly present):
1) D-Glucose 1-phosphate <=> dTDP-glucose. dTTP + D-Glucose 1-phosphate <=> Diphosphate + dTDP-glucose (R02328, EC 2.7.7.24). Catalysed by glucose-1-phosphate thymidylyltransferase: rfbA (JW646_03690).
2) dTDP-glucose <=> dTDP-4-oxo-6-deoxy-D-glucose. dTDP-glucose <=> dTDP-4-oxo-6-deoxy-D-glucose + H2O (R06513, EC 4.2.1.46). Catalysed by dTDP-glucose 4,6-dehydratase: rfbB (JW646_03685).
3) dTDP-4-oxo-6-deoxy-D-glucose <=> dTDP-4-dehydro-beta-L-rhamnose. Reaction R06514.
4) dTDP-4-dehydro-beta-L-rhamnose <=> dTDP-L-rhamnose. Reaction R02777.

Lipoic acid biosynthesis, plants and bacteria, octanoyl-ACP => dihydrolipoyl-E2/H (module M00881, partly present):
1) Octanoyl-[acp] <=> [Lipoyl-carrier protein E2]-N6-octanoyl-L-lysine. Reaction R12427.
2) [Lipoyl-carrier protein E2]-N6-octanoyl-L-lysine <=> Enzyme N6-(dihydrolipoyl)lysine. [Lipoyl-carrier protein E2]-N6-octanoyl-L-lysine + [Fe-S] cluster scaffold protein carrying a [4Fe-4S]2+ cluster + 2 S-Adenosyl-L-methionine + 2 Reduced [2Fe-2S] ferredoxin + 8 H+ <=> Enzyme N6-(dihydrolipoyl)lysine + [Fe-S] cluster scaffold protein + 2 Hydrogen sulfide + 4 Fe2+ + 2 L-Methionine + 2 5'-Deoxyadenosine + 2 Oxidized [2Fe-2S] ferredoxin (R12423, EC 2.8.1.8). Catalysed by lipoyl synthase: lipA (JW646_02875).
3) From the substrate of step 1: Octanoyl-[acp] <=> [Glycine cleavage system H]-N6-octanoyl-L-lysine. Reaction R12428.
4) [Glycine cleavage system H]-N6-octanoyl-L-lysine <=> Dihydrolipoylprotein. [Glycine cleavage system H]-N6-octanoyl-L-lysine + [Fe-S] cluster scaffold protein carrying a [4Fe-4S]2+ cluster + 2 S-Adenosyl-L-methionine + 2 Reduced [2Fe-2S] ferredoxin + 8 H+ <=> Dihydrolipoylprotein + [Fe-S] cluster scaffold protein + 2 Hydrogen sulfide + 4 Fe2+ + 2 L-Methionine + 2 5'-Deoxyadenosine + 2 Oxidized [2Fe-2S] ferredoxin (R12424, EC 2.8.1.8). Catalysed by lipoyl synthase: lipA.

Guanine ribonucleotide degradation, GMP => Urate (module M00959, partly present):
1) GMP <=> Guanosine. GMP + H2O <=> Guanosine + Orthophosphate (R01227, EC 3.1.3.5). Catalysed by 5'/3'-nucleotidase: surE.
2) Guanosine <=> Guanine. Guanosine + Orthophosphate <=> Guanine + alpha-D-Ribose 1-phosphate (R02147, EC 2.4.2.1). Catalysed by purine-nucleoside phosphorylase: JW646_03285; purine-nucleoside phosphorylase: deoD; purine-nucleoside/S-methyl-5'-thioadenosine phosphorylase / adenosine deaminase: pgeF; purine/pyrimidine-nucleoside phosphorylase: JW646_00585.
3) Guanine <=> Xanthine. Reaction R01676.
4) Xanthine <=> Urate. Reaction R02103 or R02107.

Further reactions:
  Hexanoyl-CoA <=> trans-Hex-2-enoyl-CoA. Hexanoyl-CoA + FAD <=> trans-Hex-2-enoyl-CoA + FADH2 (R04751, EC 1.3.8.1). Catalysed by butyryl-CoA dehydrogenase: JW646_07200.
  3-Oxohexanoyl-CoA <=> Butanoyl-CoA + Acetyl-CoA. Acetyl-CoA + Butanoyl-CoA <=> CoA + 3-Oxohexanoyl-CoA (R01177, EC 2.3.1.9). Catalysed by acetyl-CoA C-acetyltransferase: JW646_12215.
  Butanoyl-CoA <=> Crotonoyl-CoA. Butanoyl-CoA + FAD <=> FADH2 + Crotonoyl-CoA (R01175, EC 1.3.8.1). Catalysed by butyryl-CoA dehydrogenase: JW646_07200.
  Acetoacetyl-CoA <=> Acetyl-CoA. 2 Acetyl-CoA <=> CoA + Acetoacetyl-CoA (R00238, EC 2.3.1.9). Catalysed by acetyl-CoA C-acetyltransferase: JW646_12215.
  2-Hydroxymuconate <=> gamma-Oxalocrotonate (R03966, EC 5.3.2.6). Catalysed by 4-oxalocrotonate tautomerase: JW646_17910.
  Acetaldehyde <=> Acetyl-CoA. Acetaldehyde + CoA + NAD+ <=> Acetyl-CoA + NADH + H+ (R00228, EC 1.2.1.10). Catalysed by acetaldehyde dehydrogenase / alcohol dehydrogenase: adhE (JW646_06585), adhE (JW646_13850), adhE (JW646_13875).
  2-Hydroxy-5-methyl-cis,cis-muconate <=> 2-Oxo-5-methyl-cis-muconate (R05389, EC 5.3.2.6). Catalysed by 4-oxalocrotonate tautomerase: JW646_17910.
  Pyruvate <=> Phosphoenolpyruvate. ATP + Pyruvate + Orthophosphate <=> AMP + Phosphoenolpyruvate + Diphosphate (R00206, EC 2.7.9.1). Catalysed by pyruvate, orthophosphate dikinase: ppdK (JW646_13235).
  Pyruvate <=> Oxaloacetate. ATP + Pyruvate + HCO3- <=> ADP + Orthophosphate + Oxaloacetate (R00344, EC 6.4.1.1). Catalysed by pyruvate carboxylase: JW646_08965.
  2-Oxoglutarate + Acetyl-CoA <=> (R)-2-Hydroxybutane-1,2,4-tricarboxylate. Acetyl-CoA + H2O + 2-Oxoglutarate <=> (R)-2-Hydroxybutane-1,2,4-tricarboxylate + CoA (R00271, EC 2.3.3.14). Catalysed by homocitrate synthase NifV: nifV (JW646_18060).
  (R)-3-Hydroxybutanoyl-CoA <=> Crotonoyl-CoA. (R)-3-Hydroxybutanoyl-CoA <=> Crotonoyl-CoA + H2O (R03027, EC 4.2.1.55). Catalysed by 3-hydroxybutyryl-CoA dehydratase: JW646_12230.
  (2S)-Ethylmalonyl-CoA <=> (2R)-Ethylmalonyl-CoA (R09979, EC 5.1.99.1). Catalysed by methylmalonyl-CoA/ethylmalonyl-CoA epimerase: mce.
  2-Oxoglutarate <=> L-Glutamate. L-Glutamate + NADP+ + H2O <=> 2-Oxoglutarate + Ammonia + NADPH + H+ (R00248, EC 1.4.1.13, 1.4.1.4). Catalysed by glutamate dehydrogenase (NADP+): gdhA (JW646_10200); glutamate synthase (NADPH) small chain: JW646_12125.
  L-Glutamate <=> L-threo-3-Methylaspartate. L-threo-3-Methylaspartate <=> L-Glutamate (R00262, EC 5.4.99.1). Catalysed by methylaspartate mutase sigma subunit: JW646_17955; methylaspartate mutase epsilon subunit: JW646_17965.
  L-threo-3-Methylaspartate <=> Mesaconate. L-threo-3-Methylaspartate <=> Mesaconate + Ammonia (R03696, EC 4.3.1.2). Catalysed by methylaspartate ammonia-lyase: JW646_17970.
  2,3-Dimethyl-5-phytylquinol <=> gamma-Tocopherol (R07502, EC 5.5.1.24). Catalysed by tocopherol cyclase: JW646_11335.
  2-Methyl-6-phytylquinol <=> delta-Tocopherol (R07503, EC 5.5.1.24). Catalysed by tocopherol cyclase: JW646_11335.
  6-Geranylgeranyl-2,3-dimethylbenzene-1,4-diol <=> gamma-Tocotrienol. gamma-Tocotrienol <=> 6-Geranylgeranyl-2,3-dimethylbenzene-1,4-diol (R10624, EC 5.5.1.24). Catalysed by tocopherol cyclase: JW646_11335.
  6-Geranylgeranyl-2-methylbenzene-1,4-diol <=> delta-Tocotrienol. delta-Tocotrienol <=> 6-Geranylgeranyl-2-methylbenzene-1,4-diol (R10623, EC 5.5.1.24). Catalysed by tocopherol cyclase: JW646_11335.
  L-2-Aminoadipate <=> 2-Oxoadipate. L-2-Aminoadipate + 2-Oxoglutarate <=> 2-Oxoadipate + L-Glutamate (R01939, EC 2.6.1.39). Catalysed by 2-aminoadipate transaminase: JW646_04510, JW646_09455.
  Glycine <=> L-Serine. 5,10-Methylenetetrahydrofolate + Glycine + H2O <=> Tetrahydrofolate + L-Serine (R00945, EC 2.1.2.1). Catalysed by glycine hydroxymethyltransferase: JW646_06490, JW646_13865.
  alpha-D-Glucose 6-phosphate <=> beta-D-Glucose 6-phosphate (R02739, EC 5.3.1.9). Catalysed by glucose-6-phosphate isomerase: JW646_07645.
  L-Glutamate <=> L-Glutamyl-tRNA(Glu). tRNA(Glu) + L-Glutamate + ATP <=> L-Glutamyl-tRNA(Glu) + Diphosphate + AMP (R05578, EC 6.1.1.24). Catalysed by nondiscriminating glutamyl-tRNA synthetase: gltX (JW646_08905).
  Uroporphyrinogen III <=> Coproporphyrinogen III. Uroporphyrinogen III <=> Coproporphyrinogen III + 4 CO2 (R03197, EC 4.1.1.37). Catalysed by uroporphyrinogen decarboxylase: JW646_06640, JW646_15605, JW646_16045.
  2-Phosphoglycolate <=> Glycolate. 2-Phosphoglycolate + H2O <=> Glycolate + Orthophosphate (R01334, EC 3.1.3.18). Catalysed by phosphoglycolate phosphatase: JW646_11510, JW646_13355.
  Glyoxylate + L-Glutamate <=> 2-Oxoglutarate + Glycine. Glycine + 2-Oxoglutarate <=> Glyoxylate + L-Glutamate (R00372, EC 2.6.1.-). Catalysed by 2-aminoadipate transaminase: JW646_04510, JW646_09455.
  Glyoxylate <=> Glycine. L-Alanine + Glyoxylate <=> Pyruvate + Glycine (R00369, EC 2.6.1.-). Catalysed by 2-aminoadipate transaminase: JW646_04510, JW646_09455.
  Uridine <=> alpha-D-Ribose 1-phosphate. Uridine + Orthophosphate <=> Uracil + alpha-D-Ribose 1-phosphate (R01876, EC 2.4.2.2). Catalysed by pyrimidine-nucleoside phosphorylase: JW646_03305, JW646_14595; purine/pyrimidine-nucleoside phosphorylase: JW646_00585.
  N6-Acetyl-LL-2,6-diaminoheptanedioate <=> LL-2,6-Diaminoheptanedioate. N6-Acetyl-LL-2,6-diaminoheptanedioate + H2O <=> Acetate + LL-2,6-Diaminoheptanedioate (R02733, EC 3.5.1.47). Catalysed by N-acetyldiaminopimelate deacetylase: JW646_07395.
  D-Xylulose <=> D-Xylulose 5-phosphate. ATP + D-Xylulose <=> ADP + D-Xylulose 5-phosphate (R01639, EC 2.7.1.17). Catalysed by xylulokinase: xylB (JW646_12520).
  L-Leucine <=> 4-Methyl-2-oxopentanoate. L-Leucine + 2-Oxoglutarate <=> 4-Methyl-2-oxopentanoate + L-Glutamate (R01090, EC 2.6.1.42). Catalysed by branched-chain amino acid aminotransferase: JW646_12720.
  Oxaloacetate <=> L-Aspartate. L-Aspartate + 2-Oxoglutarate <=> Oxaloacetate + L-Glutamate (R00355, EC 2.6.1.1). Catalysed by aspartate aminotransferase: JW646_03050, JW646_09835, JW646_15270.
  CO2 <=> Formylmethanofuran. Formylmethanofuran + 2 Oxidized ferredoxin + H2O <=> Methanofuran + 2 Reduced ferredoxin + CO2 + 2 H+ (R03015, EC 1.2.7.12). Catalysed by formylmethanofuran dehydrogenase subunit E: JW646_00815, JW646_06605.
  Acetyl-CoA <=> 5-Methyl-5,6,7,8-tetrahydromethanopterin. Acetyl-CoA + 5,6,7,8-Tetrahydromethanopterin <=> CoA + 5-Methyl-5,6,7,8-tetrahydromethanopterin + CO (R09096). Catalysed by acetyl-CoA decarbonylase/synthase, CODH/ACS complex subunit delta: JW646_10880; acetyl-CoA decarbonylase/synthase, CODH/ACS complex subunit gamma: JW646_10885.
  Thiamin monophosphate <=> Thiamine. Thiamin monophosphate + H2O <=> Thiamine + Orthophosphate (R02135, EC 3.1.3.100). Catalysed by ribosome biogenesis GTPase / thiamine phosphate phosphatase: rsgA (JW646_14355).
  Thiamine <=> Thiamin diphosphate. ATP + Thiamine <=> AMP + Thiamin diphosphate (R00619, EC 2.7.6.2). Catalysed by thiamine pyrophosphokinase: JW646_14365.
  UDP-N-acetyl-alpha-D-glucosamine <=> UDP-2-acetamido-2,6-dideoxy-beta-L-arabino-hexos-4-ulose. UDP-N-acetyl-alpha-D-glucosamine <=> UDP-2-acetamido-2,6-dideoxy-beta-L-arabino-hexos-4-ulose + H2O (R09697, EC 4.2.1.115). Catalysed by UDP-N-acetylglucosamine 4,6-dehydratase: pseB (JW646_12005).
  7,8-Diaminononanoate <=> Dethiobiotin. ATP + 7,8-Diaminononanoate + CO2 <=> ADP + Orthophosphate + Dethiobiotin (R03182, EC 6.3.3.3). Catalysed by dethiobiotin synthetase: bioD (JW646_19740).
  Dethiobiotin <=> Biotin. Dethiobiotin + Sulfur donor + 2 S-Adenosyl-L-methionine + 2 e- + 2 H+ <=> Biotin + 2 L-Methionine + 2 5'-Deoxyadenosine (R01078, EC 2.8.1.6). Catalysed by biotin synthase: hydE (JW646_02480), bioB (JW646_19745).
  L-Threonine <=> 2-Oxobutanoate. L-Threonine <=> 2-Oxobutanoate + Ammonia (R00996, EC 4.3.1.19). Catalysed by threonine dehydratase: ilvA (JW646_11425), ilvA (JW646_19000).
  2,4-Bis(acetamido)-2,4,6-trideoxy-beta-L-altropyranose <=> Pseudaminic acid. 2,4-Bis(acetamido)-2,4,6-trideoxy-beta-L-altropyranose + Phosphoenolpyruvate + H2O <=> Pseudaminic acid + Orthophosphate (R09841, EC 2.5.1.97). Catalysed by pseudaminic acid synthase: pseI (JW646_12045).
  L-Arginine <=> L-Ornithine + Urea. L-Arginine + H2O <=> L-Ornithine + Urea (R00551, EC 3.5.3.1). Catalysed by arginase: rocF (JW646_00415).
  D-Glyceraldehyde <=> D-Glycerate. D-Glyceraldehyde + H2O + Oxidized ferredoxin <=> D-Glycerate + H+ + Reduced ferredoxin (R08571, EC 1.2.7.5). Catalysed by aldehyde:ferredoxin oxidoreductase: JW646_12260.
  Propanoyl-CoA <=> Propenoyl-CoA. Electron-transferring flavoprotein + Propanoyl-CoA <=> Reduced electron-transferring flavoprotein + Propenoyl-CoA (R04432, EC 1.3.8.1). Catalysed by butyryl-CoA dehydrogenase: JW646_07200.
  Ascorbate <=> L-Ascorbate 6-phosphate. Protein N(pi)-phospho-L-histidine + Ascorbate <=> Protein histidine + L-Ascorbate 6-phosphate (R07671, EC 2.7.1.194). Catalysed by ascorbate PTS system EIIA or EIIAB component: JW646_09590; ascorbate PTS system EIIB component: JW646_09595.
  L-Serine <=> Pyruvate. L-Serine <=> Pyruvate + Ammonia (R00220, EC 4.3.1.17, 4.3.1.19). Catalysed by L-serine dehydratase: JW646_07430; threonine dehydratase: ilvA.
  8-Amino-7-(carboxyamino)nonanoate <=> Dethiobiotin. 8-Amino-7-(carboxyamino)nonanoate + ATP <=> Dethiobiotin + ADP + Orthophosphate (R12934, EC 6.3.3.3). Catalysed by dethiobiotin synthetase: bioD.
  UMP <=> UDP. ATP + UMP <=> ADP + UDP (R00158, EC 2.7.4.22). Catalysed by uridylate kinase: pyrH (JW646_02535).
  Glycerone <=> Glycerone phosphate. ATP + Glycerone <=> ADP + Glycerone phosphate (R01011, EC 2.7.1.29). Catalysed by triose/dihydroxyacetone kinase / FAD-AMP lyase (cyclizing): dhaK (JW646_17505).
  (S)-1-Pyrroline-5-carboxylate <=> L-Proline. L-Proline + NADP+ <=> (S)-1-Pyrroline-5-carboxylate + NADPH + H+ (R01251, EC 1.5.1.2). Catalysed by pyrroline-5-carboxylate reductase: proC (JW646_00590), proC (JW646_02445).
  3'-Phosphoadenylyl sulfate <=> Sulfite. Thioredoxin + 3'-Phosphoadenylyl sulfate <=> Thioredoxin disulfide + Sulfite + Adenosine 3',5'-bisphosphate (R02021, EC 1.8.4.8). Catalysed by phosphoadenosine phosphosulfate reductase: JW646_12320.
  Sulfite <=> Hydrogen sulfide. Hydrogen sulfide + 3 NADP+ + 3 H2O <=> Sulfite + 3 NADPH + 3 H+ (R00858, EC 1.8.1.2). Catalysed by anaerobic sulfite reductase subunit C: asrC (JW646_00315); anaerobic sulfite reductase subunit A: asrA (JW646_00325); anaerobic sulfite reductase subunit B: asrB (JW646_00320).
